One subsystem of Arnold2014_WT_Cntl_Loopless_100220 (HAHerrmann/FluxSamplingCol0Fum2), a genome-scale metabolic model of Arabidopsis thaliana: 20 reactions and 21 genes.

1. adenylate kinase, EC 2.7.4.3
   ATP + Adenosine 5-phosphate => 2 ADP  (cytosol)
   Genes: ADK [AT2G37250] or AT5G50370 or ADK1 [AT5G63400] Closed in the default model.

2. adenylate kinase, EC 2.7.4.3
   ATP + Adenosine 5-phosphate => 2 ADP  (chloroplast)
   Genes: AT5G35170 or ADK [AT2G37250] or AMK2 [AT5G47840] Closed in the default model.

3. Nucleoside-diphosphate kinase, EC 2.7.4.6
   Guanosine diphosphate + ATP => ADP + Guanosine triphosphate + H+, proton  (chloroplast)
   Genes: 6*(NDPK1 [AT4G09320] or NDPK2 [AT5G63310])
   Evidence: PMID 18823588

4. guanylate kinase, EC 2.7.4.8
   Guanosine 5-phosphate + ATP + H+, proton => ADP + Guanosine diphosphate  (cytosol)
   Genes: GK-1 [AT2G41880] or AGK2 [AT3G57550]

5. Ribonucleoside-diphosphate reductase, EC 1.17.4.1
   Guanosine diphosphate + Reduced thioredoxin => H2O, water + Oxidized thioredoxin + 2-Deoxyguanosine 5-diphosphate  (cytosol)
   Genes: 2*(RNR1 [AT2G21790]) and 2*(RNR2A [AT3G23580] or TSO2 [AT3G27060])

6. Nucleoside-triphosphatase, EC 3.6.1.15
   Cytidine triphosphate + H2O, water => Cytidine diphosphate + Orthophosphate  (cytosol)
   Genes: APY1 [AT3G04080]

7. Ribonucleoside-diphosphate reductase, EC 1.17.4.1
   Cytidine diphosphate + Reduced thioredoxin => H2O, water + 2-Deoxycytidine 5-diphosphate + Oxidized thioredoxin  (cytosol)
   Genes: 2*(RNR1 [AT2G21790]) and 2*(RNR2A [AT3G23580] or TSO2 [AT3G27060])

8. Deoxyuridine-triphosphatase, EC 3.6.1.23
   2-Deoxyuridine 5-triphosphate + H2O, water => 2-Deoxyuridine 5-monophosphate + 2 H+, proton + Diphosphate, Pyrophosphate  (cytosol)
   Genes: 3*(DUT1 [AT3G46940])

9. UMP/CMP kinase, EC 2.7.4.14
   Uridine 5-phosphate + H+, proton + ATP => Uridine diphosphate + ADP  (cytosol)
   Genes: PYR6 [AT5G26667] Closed in the default model.

10. Ribonucleoside-diphosphate reductase, EC 1.17.4.1
   Uridine diphosphate + Reduced thioredoxin => H2O, water + 2-Deoxyuridine 5-diphosphate + Oxidized thioredoxin  (cytosol)
   Genes: 2*(RNR1 [AT2G21790]) and 2*(RNR2A [AT3G23580] or TSO2 [AT3G27060])

11. Nucleoside-diphosphate kinase, EC 2.7.4.6
   ATP + 2-Deoxyuridine 5-diphosphate => ADP + 2-Deoxyuridine 5-triphosphate  (cytosol)
   Genes: 6*(NDPK1 [AT4G09320] or NDPK2 [AT5G63310])
   Evidence: PMID 18823588

12. Nucleoside-diphosphate kinase, EC 2.7.4.6
   Uridine diphosphate + ATP => H+, proton + Uridine triphosphate + ADP  (cytosol)
   Genes: 6*(NDPK1 [AT4G09320] or NDPK2 [AT5G63310])
   Evidence: PMID 18823588

13. Ribonucleoside-diphosphate reductase, EC 1.17.4.1
   Reduced thioredoxin + H+, proton + ADP => 2-Deoxyadenosine 5-diphosphate + H2O, water + Oxidized thioredoxin  (cytosol)
   Genes: 2*(RNR1 [AT2G21790]) and 2*(RNR2A [AT3G23580] or TSO2 [AT3G27060])

14. Nucleoside-diphosphate kinase, EC 2.7.4.6
   ATP + 2-Deoxyadenosine 5-diphosphate => ADP + 2-Deoxyadenosine 5-triphosphate  (cytosol)
   Genes: 6*(NDPK1 [AT4G09320] or NDPK2 [AT5G63310])
   Evidence: PMID 18823588

15. Thymidine monophosphate kinase, EC 2.7.4.9
   2-Deoxythymidine 5-monophosphate + ATP + H+, proton => 2-Deoxythymidine 5-diphosphate + ADP  (cytosol)
   Genes: ZEU1 [AT5G59440]

16. Nucleoside-diphosphate kinase, EC 2.7.4.6
   ATP + 2-Deoxythymidine 5-diphosphate => ADP + 2-Deoxythymidine 5-triphosphate  (cytosol)
   Genes: 6*(NDPK1 [AT4G09320] or NDPK2 [AT5G63310])
   Evidence: PMID 18823588

17. Thymidylate synthase, EC 2.1.1.45
   2-Deoxyuridine 5-monophosphate + 5,10-Methylenetetrahydrofolate => Dihydrofolate + 2-Deoxythymidine 5-monophosphate  (cytosol)
   Genes: THY-1 [AT2G16370] or AT2G21550

18. Nucleoside-diphosphate kinase, EC 2.7.4.6
   ATP + 2-Deoxycytidine 5-diphosphate => ADP + 2-Deoxycytidine 5-triphosphate  (cytosol)
   Genes: 6*(NDPK1 [AT4G09320] or NDPK2 [AT5G63310])
   Evidence: PMID 18823588

19. Nucleoside-diphosphate kinase, EC 2.7.4.6
   ATP + 2-Deoxyguanosine 5-diphosphate => ADP + 2-Deoxyguanosine 5-triphosphate  (cytosol)
   Genes: 6*(NDPK1 [AT4G09320] or NDPK2 [AT5G63310])
   Evidence: PMID 18823588

20. Nucleoside-diphosphate kinase, EC 2.7.4.6
   Guanosine diphosphate + ATP => Guanosine triphosphate + ADP + H+, proton  (cytosol)
   Genes: 6*(NDPK1 [AT4G09320] or NDPK2 [AT5G63310])
   Evidence: PMID 18823588

Genes: ADK, AT5G50370, ADK1, AT5G35170, AMK2, GK-1, AGK2, PYR6, APY1, 2*, RNR1, RNR2A, TSO2, 3*, DUT1, THY-1, AT2G21550, ZEU1, 6*, NDPK1, NDPK2

Subsystem: nucleotide metabolism